AGORA2 Helicobacter pylori CPY1313: Alanine and aspartate metabolism
Organism: Helicobacter pylori CPY1313
10 reactions and 10 genes.
Reactions are grouped by the subsystem they have in other AGORA2 strains.

1. L-alanine dehydrogenase (ALAD_L), EC 1.4.1.1
   L-alanine + H2O + NAD+ -> H+ + NADH + Ammonium + Pyruvate  (cytoplasm)
   Genes: 992014.3.1574.peg

2. Alanine Racemase (ALAR), EC 5.1.1.1
   L-alanine <-> D-alanine  (cytoplasm)
   Genes: 992014.3.48.peg

3. D-alanine--D-alanine ligase (EC 6.3.2.4) (ALAALA)
   2 D-alanine + ATP -> ADP + D-Alanyl-D-alanine + H+ + phosphate  (cytoplasm)

4. D-Amino acid dehydrogenase (DAAD), EC 1.4.99.1
   D-alanine + FAD + H2O -> FADH2 + Ammonium + Pyruvate  (cytoplasm)
   Genes: AYS61_RS00220

5. Argininosuccinate Lyase (ARGSL), EC 4.3.2.1
   N(omega)-(L-Arginino)succinate <-> L-arginine + Fumarate  (cytoplasm)
   Genes: 992014.3.1164_25.peg

6. L Aspartate ammonia ligase ADP forming, irreversible (ASPNH4Li)
   L-aspartate + ATP + Ammonium -> ADP + L-asparagine + H+ + phosphate  (cytoplasm)
   Genes: WP_001197182.1

7. L-Asparagine:hydroxylamine gamma-aspartyltransferase (HAGAT)
   L-asparagine + H+ + Hydroxylamine <-> L-Aspartylhydroxamate + Ammonium  (cytoplasm)
   Genes: WP_000117419.1

8. L-Asparagine Amidohydrolase / Cyanoamino Acid Metabolism / Nitrogen Metabolism Ec:3.5.1.1 Ec:3.5.1.38 (r0127)
   L-asparagine + H2O -> L-aspartate + Ammonium  (cytoplasm)
   Genes: 992014.3.361_15.peg

9. L-aspartase (ASPT), EC 4.3.1.1
   L-aspartate -> Fumarate + Ammonium  (cytoplasm)
   Genes: WP_001217478.1 or AYS61_RS01555

10. Aspartate Transaminase (ASPTA), EC 2.6.1.1
   2-Oxoglutarate + L-aspartate <-> L-glutamate + Oxaloacetate  (cytoplasm)
   Genes: 992014.3.312.peg